One subsystem of maranas_iVS941_2.sbml3 (dengxiao01/model_contorl), a genome-scale metabolic model of Methanosarcina acetivorans C2A: 5 reactions.
The model file names no subsystems; reactions are grouped by the subsystem or pathway that their identifiers have in BiGG, VMH, KEGG or MetaCyc, so a group may be only a fragment of its pathway.

- diphosphate + ATP -> H(+) + triphosphate + ADP in the cytoplasm. mnxr103113c3 (EC 2.7.4.1), no gene assigned.
- diphosphate + H2O -> H(+) + 2 phosphate in the cytoplasm. mnxr145285c3 (EC 3.1.3.1, 3.1.3.2, 3.6.1.1, 3.6.2.1), no gene assigned.
- nitrite + 3 NADH + 5 H(+) -> NH4(+) + 3 NAD(+) + 2 H2O in the cytoplasm. mnxr145811c3 (EC 1.6.6.-, 1.7.1.15, 1.7.1.4), no gene assigned.
- 4 PMF [extracellular region] + H(+) [cytoplasm] + ADP [cytoplasm] + phosphate [cytoplasm] <-> 4 PMF [cytoplasm] + ATP [cytoplasm] + H2O [cytoplasm]. mnxr153059c2c3 (EC 3.6.3.14, 7.1.2.2), no gene assigned.
- Ca(2+) [extracellular region] + ATP [cytoplasm] + H2O [cytoplasm] -> Ca(2+) [cytoplasm] + H(+) [cytoplasm] + ADP [cytoplasm] + phosphate [cytoplasm]. mnxr96434c3c2 (EC 3.6.3.-, 3.6.3.8), no gene assigned.

Subsystem: Oxidative Phosphorylation